Corynebacterium glutamicum (jmcamza/biotech-strains-gems): Amino Acid Metabolism
Organism: Corynebacterium glutamicum
3 reactions and 3 genes.
The model file names no subsystems; reactions are grouped by the subsystem or pathway that their identifiers have in BiGG, VMH, KEGG or MetaCyc, so a group may be only a fragment of its pathway.

1. Pyridoxal-5-phosphate synthase (PLPS)
   Glyceraldehyde 3-phosphate + L-Glutamine + Alpha-D-Ribose 5-phosphate → L-Glutamate + H+ + 3 H2O + Phosphate + Pyridoxal 5'-phosphate  (cytosol)

2. Ornithine transacetylase (ORNTAC), EC 2.3.1.35
   N2-Acetyl-L-ornithine + L-Glutamate ⇌ N-Acetyl-L-glutamate + Ornithine  (cytosol)
   Genes: WP_011013814.1 or WP_038583956.1

3. PUTA3, EC 1.2.1.88
   L-Glutamate 5-semialdehyde + H2O + NAD+ → L-Glutamate + 2 H+ + NADH  (cytosol)
   Genes: WP_038582004.1

Genes: WP_011013814.1, WP_038583956.1, WP_038582004.1